RECON1 (zakandrewking/Theseus): Pentose and Glucuronate Interconversions
Organism: Homo sapiens
12 reactions and 5 genes.

1. arabinose reductase (ARABR), EC 1.1.1.2, 1.1.1.21
   L-Arabinose + H+ + NADPH -> L-Arabinitol + NADP+  (cytosol)
   Genes: AKR1B1 or AKR1A1 or AKR1A1 or AKR7A2

2. L-arabinitol 4-dehydrogenase (ABTD), EC 1.1.1.12
   L-Arabinitol + NAD+ <-> H+ + NADH + L-Xylulose  (cytosol)

3. dehydro-L-gulonate decarboxylase (DGULND), EC 4.1.1.34
   3-Dehydro-L-gulonate + H+ <-> CO2 + L-Xylulose  (cytosol)

4. xylulose reductase (XYLUR), EC 1.1.1.10
   H+ + NADPH + L-Xylulose <-> NADP+ + Xylitol  (cytosol)
   Genes: DCXR

5. xylitol dehydrogenase (D-xyulose-forming) (XYLTD_Dr)
   NAD+ + Xylitol <-> H+ + NADH + D-Xylulose  (cytosol)

6. xylulokinase (XYLK), EC 2.7.1.17
   ATP + D-Xylulose -> ADP + H+ + D-Xylulose 5-phosphate  (cytosol)
   Genes: XYLB

7. L-gulonate 3-dehydrogenase (GULN3D), EC 1.1.1.45
   L-Gulonate + NAD+ <-> 3-Dehydro-L-gulonate + H+ + NADH  (cytosol)

8. gulonate dehydrogenase, endoplasmic reticulum (GULNDer), EC 1.1.1.19, 1.1.1.2
   D-Glucuronate + H+ + NADPH <-> L-Gulonate + NADP+  (endoplasmic reticulum)

9. D-ribulokinase (RBK_D)
   ATP + D-Ribulose -> ADP + H+ + D-Ribulose 5-phosphate  (cytosol)

10. UDPglucuronate uridine-monophosphohydrolase (UDPG1P)
   H2O + UDP-D-glucuronate -> D-Glucuronate 1-phosphate + 2 H+ + UMP  (cytosol)

11. Glucuronate 1-phosphate phosphatase (GUR1PP)
   D-Glucuronate 1-phosphate + H2O -> D-Glucuronate + Phosphate  (cytosol)

12. UDPglucuronate uridine-diphosphohydrolase (UDPGNP), EC 2.4.1.17, 3.2.1
   H2O + UDP-D-glucuronate -> D-Glucuronate + H+ + UDP  (cytosol)